Calvin-Benson-Bassham cycle in an organism or community that the file does not name
Subsystem of GCA_029023785.1 (dienerlab/2026_strain_course), a genome-scale metabolic model of an organism or community that the file does not name. It holds 23 reactions and 9 genes.

1. D-Fructose-1,6-bisphosphate 1-phosphohydrolase, EC 3.1.3.11
   H2O + D-fructose-1,6-bisphosphate -> Phosphate + D-fructose-6-phosphate  (cytosol)
   Genes: CP118955_1_649

2. D-Fructose 6-phosphate:D-glyceraldehyde-3-phosphate glycolaldehyde transferase, EC 2.2.1.1
   D-fructose-6-phosphate + Glyceraldehyde3-phosphate <-> D-Xylulose5-phosphate + D-Erythrose4-phosphate  (cytosol)
   Genes: CP118955_1_1341

3. D-Ribulose-5-phosphate 3-epimerase, EC 5.1.3.1
   D-Ribulose5-phosphate <-> D-Xylulose5-phosphate  (cytosol)
   Genes: CP118955_1_2236

4. Sedoheptulose-7-phosphate:D-glyceraldehyde-3-phosphate glycolaldehyde transferase, EC 2.2.1.1
   Glyceraldehyde3-phosphate + Sedoheptulose7-phosphate <-> ribose-5-phosphate + D-Xylulose5-phosphate  (cytosol)
   Genes: CP118955_1_1341

5. D-ribose-5-phosphate aldose-ketose-isomerase, EC 5.3.1.6
   ribose-5-phosphate <-> D-Ribulose5-phosphate  (cytosol)
   Genes: CP118955_1_52

6. D-ribose-5-phosphate aldose-ketose-isomerase, EC 5.3.1.6
   alpha-D-Ribose 5-phosphate <-> D-Ribulose5-phosphate  (cytosol)
   Genes: CP118955_1_52

7. sedoheptulose-7-phosphate:D-glyceraldehyde-3-phosphate glycolaldehydetransferase, EC 2.2.1.1
   ribose-5-phosphate + Aminofructose 6-phosphate <-> Sedoheptulose7-phosphate + Iminoerythrose 4-phosphate  (cytosol)
   Genes: CP118955_1_1341

8. D-Sedoheptulose-7-phosphate:thiamin diphosphate glycolaldehydetransferase, EC 2.2.1.1
   TPP + Sedoheptulose7-phosphate <-> ribose-5-phosphate + 2-(1,2-Dihydroxyethyl)-TPP  (cytosol)
   Genes: CP118955_1_1341

9. D-xylulose-5-phosphate:thiamin diphosphate glycolaldehydetransferase, EC 2.2.1.1
   TPP + D-Xylulose5-phosphate <-> Glyceraldehyde3-phosphate + 2-(1,2-Dihydroxyethyl)-TPP  (cytosol)
   Genes: CP118955_1_1341

10. D-glyceraldehyde-3-phosphate aldose-ketose-isomerase, EC 5.3.1.1
   Glyceraldehyde3-phosphate <-> Glycerone-phosphate  (cytosol)
   Genes: CP118955_1_678

11. D-fructose-1,6-bisphosphate D-glyceraldehyde-3-phosphate-lyase (glycerone-phosphate-forming), EC 4.1.2.13
   D-fructose-1,6-bisphosphate <-> Glycerone-phosphate + Glyceraldehyde3-phosphate  (cytosol)
   Genes: CP118955_1_1843

12. Sedoheptulose 1,7-bisphosphate D-glyceraldehyde-3-phosphate-lyase, EC 4.1.2.13
   Sedoheptulose 1,7-bisphosphate <-> Glycerone-phosphate + D-Erythrose4-phosphate  (cytosol)
   Genes: CP118955_1_1843

13. D-Fructose 1-phosphate D-glyceraldehyde-3-phosphate-lyase, EC 4.1.2.13
   D-fructose-1-phosphate <-> Glycerone-phosphate + D-Glyceraldehyde  (cytosol)
   Genes: CP118955_1_1843

14. beta-D-fructose-1,6-bisphosphate D-glyceraldehyde-3-phosphate-lyase (glycerone-phosphate-forming), EC 4.1.2.13
   1,6-di-O-phosphonato-beta-D-fructofuranose <-> Glycerone-phosphate + Glyceraldehyde3-phosphate  (cytosol)
   Genes: CP118955_1_1843

15. D-Glyceraldehyde-3-phosphate:NAD+ oxidoreductase(phosphorylating), EC 1.2.1.12
   Phosphate + NAD + Glyceraldehyde3-phosphate <-> H+ + NADH + 1,3-Bisphospho-D-glycerate  (cytosol)
   Genes: CP118955_1_1352 or CP118955_1_676

16. D-Glyceraldehyde-3-phosphate:NADP+ oxidoreductase(phosphorylating), EC 1.2.1.13
   H+ + NADPH + 1,3-Bisphospho-D-glycerate -> Phosphate + NADP + Glyceraldehyde3-phosphate  (cytosol)
   Genes: CP118955_1_1352 or CP118955_1_676

17. Sedoheptulose-7-phosphate:D-glyceraldehyde-3-phosphate glycolaldehyde transferase, EC 2.2.1.1
   Glyceraldehyde3-phosphate + Sedoheptulose7-phosphate <-> D-Xylulose5-phosphate + alpha-D-Ribose 5-phosphate  (cytosol)
   Genes: CP118955_1_1341

18. beta-D-Fructose 6-phosphate:D-glyceraldehyde-3-phosphate glycolaldehyde transferase, EC 2.2.1.1
   Glyceraldehyde3-phosphate + 6-O-phosphonato-beta-D-fructofuranose <-> D-Xylulose5-phosphate + D-Erythrose4-phosphate  (cytosol)
   Genes: CP118955_1_1341

19. sedoheptulose-7-phosphate:D-glyceraldehyde-3-phosphate glycolaldehydetransferase, EC 2.2.1.1
   Aminofructose 6-phosphate + alpha-D-Ribose 5-phosphate <-> Sedoheptulose7-phosphate + Iminoerythrose 4-phosphate  (cytosol)
   Genes: CP118955_1_1341

20. D-Sedoheptulose-7-phosphate:thiamin diphosphate glycolaldehydetransferase, EC 2.2.1.1
   TPP + Sedoheptulose7-phosphate <-> 2-(1,2-Dihydroxyethyl)-TPP + alpha-D-Ribose 5-phosphate  (cytosol)
   Genes: CP118955_1_1341

21. ATP:3-phospho-D-glycerate 1-phosphotransferase, EC 2.7.2.3
   ATP + 3-Phosphoglycerate <-> ADP + 1,3-Bisphospho-D-glycerate  (cytosol)
   Genes: CP118955_1_677

22. beta-D-Fructose 1,6-bisphosphate 1-phosphohydrolase, EC 3.1.3.11
   H2O + 1,6-di-O-phosphonato-beta-D-fructofuranose -> Phosphate + 6-O-phosphonato-beta-D-fructofuranose  (cytosol)
   Genes: CP118955_1_649

23. Fructose-bisphosphatase, EC 3.1.3.11
   H2O + 1,6-di-O-phosphonato-beta-D-fructofuranose -> Phosphate + D-fructose-6-phosphate  (cytosol)
   Genes: CP118955_1_649

Genes: CP118955_1_649, CP118955_1_678, CP118955_1_52, CP118955_1_1352, CP118955_1_676, CP118955_1_1341, CP118955_1_1843, CP118955_1_677, CP118955_1_2236